Pathway: Sulfur metabolism - Sphingobium sp. CAP-1
KEGG pathway spca00920
Organism: Sphingobium sp. CAP-1 (Prokaryotes > Bacteria > Alphaproteobacteria > Sphingobium)
Projected from a reference pathway through KEGG orthologs, so not all of it need apply to this organism.
Only part of this genome's gene assignments is listed here.
Class: Metabolism > Energy metabolism

Sulfur is an essential element for life and the metabolism of organic sulfur compounds plays an important role in the global sulfur cycle. Sulfur occurs in various oxidation states ranging from +6 in sulfate to -2 in sulfide (H2S). Sulfate reduction can occur in both an energy consuming assimilatory pathway and an energy producing dissimilatory pathway. The assimilatory pathway, which is found in a wide range of organisms, produces reduced sulfur compounds for the biosynthesis of S-containing amino acids and does not lead to direct excretion of sulfide. In the dissimilatory pathway, which is restricted to obligatory anaerobic bacterial and archaeal lineages, sulfate (or sulfur) is the terminal electron acceptor of the respiratory chain producing large quantities of inorganic sulfide. Both pathways start from the activation of sulfate by reaction with ATP to form adenylyl sulfate (APS). In the assimilatory pathway APS is converted to 3'-phosphoadenylyl sulfate (PAPS) and then reduced to sulfite, and sulfite is further reduced to sulfide by the assimilatory sulfite reductase. In the dissimilatory pathway APS is directly reduced to sulfite, and sulfite is further reduced to sulfide by the dissimilatory sulfite reductase. The capacity for oxidation of sulfur is quite widespread among bacteria and archaea, comprising phototrophs and chemolithoautotrophs. The SOX (sulfur-oxidation) system is a well-known sulfur oxidation pathway and is found in both photosynthetic and non-photosynthetic sulfur-oxidizing bacteria. Green sulfur bacteria and purple sulfur bacteria carry out anoxygenic photosynthesis with reduced sulfur compounds such as sulfide and elemental sulfur, as well as thiosulfate (in some species with the SOX system), as the electron donor for photoautotrophic growth. In some chemolithoautotrophic sulfur oxidizers (such as Thiobacillus denitrificans), it has been suggested that dissimilatory sulfur reduction enzymes operate in the reverse direction, forming a sulfur oxidation pathway from sulfite to APS and then to sulfate.

## Assimilatory sulfate reduction, sulfate => H2S (module M00176, complete in this genome)
1. Sulfate <=> Adenylyl sulfate. ATP + Sulfate <=> Diphosphate + Adenylyl sulfate (R00529, EC 2.7.7.4). Catalysed by bifunctional enzyme CysN/CysC: cysN (GL174_15900); sulfate adenylyltransferase subunit 2: cysD (GL174_15895).
2. Adenylyl sulfate => 3'-Phosphoadenylyl sulfate. ATP + Adenylyl sulfate <=> ADP + 3'-Phosphoadenylyl sulfate (R00509, EC 2.7.1.25). Catalysed by bifunctional enzyme CysN/CysC: cysN.
3. 3'-Phosphoadenylyl sulfate => Sulfite. Reaction R02021.
4. Sulfite <=> Hydrogen sulfide. Reaction R00858 or R00859.

## Further reactions
O-Succinyl-L-homoserine + Hydrogen sulfide => Succinate + L-Homocysteine. O-Succinyl-L-homoserine + Hydrogen sulfide <=> L-Homocysteine + Succinate (R01288, EC 2.5.1.-). Catalysed by O-succinylhomoserine sulfhydrylase: GL174_16515.
Thiosulfate => Sulfite. Thiosulfate + Cyanide ion <=> Sulfite + Thiocyanate (R01931, EC 2.8.1.1). Catalysed by thiosulfate/3-mercaptopyruvate sulfurtransferase: sseA (GL174_13670).

## Other genes on the map
GL174_02570: aliphatic sulfonate ABC transporter substrate-binding protein [K15553]

## Modules complete in this genome
Assimilatory sulfate reduction, sulfate => H2S (M00176)
